Reactions with no subsystem in Escherichia coli ATCC 8739
Subsystem of AGORA2 Escherichia coli ATCC 8739, a genome-scale metabolic model of Escherichia coli ATCC 8739, version 2.01. It holds 40 reactions and 17 genes.

reaction | equation | compartment | EC | gene rule | PMID
ATP synthase (four protons for one ATP), periplasmatic | ADP [cytosol] + 4 H+ [periplasm] + phosphate [cytosol] → ATP [cytosol] + H2O [cytosol] + 3 H+ [cytosol] | several | - | - | -
cytochrome oxidase bd (ubiquinol-8: 2 protons), periplasmatic | 2 H+ [cytosol] + 0.5 O2 [cytosol] + Ubiquinol-8 [cytosol] → H2O [cytosol] + 2 H+ [periplasm] + Ubiquinone-8 [cytosol] | several | - | - | -
formate dehydrogenase (quinone-8: 2 protons), periplasmatic | Formate [cytosol] + 3 H+ [cytosol] + Ubiquinone-8 [cytosol] → CO2 [cytosol] + 2 H+ [periplasm] + Ubiquinol-8 [cytosol] | several | - | - | -
FMNH2-dependent monooxygenase | Reduced FMN + Isethionic acid + O2 → FMN + glycolaldehyde + H2O + H+ + Sulfite | cytosol | 1.14.14.5 | ECOLC_RS14300 or WP_000056006.1 | -
FMNH2-dependent monooxygenase (methanesulfonate) | Reduced FMN + methanesulfonate + O2 → formaldehyde + FMN + H2O + H+ + Sulfite | cytosol | 1.14.14.34, 1.14.14.5, 1.14.14. | WP_000056006.1 or ECOLC_RS14300 | -
FMNH2-dependent monooxygenase (ethanesulfonate) | ethanesulfonate + Reduced FMN + O2 → Acetaldehyde + FMN + H2O + H+ + Sulfite | cytosol | - | WP_000056006.1 or ECOLC_RS14300 | -
FMNH2-dependent monooxygenase (butanesulfonate) | butanesulfonate + Reduced FMN + O2 → Butanal + FMN + H2O + H+ + Sulfite | cytosol | 1.14.14.5 | WP_000056006.1 or ECOLC_RS14300 | -
FMN-dependent monooxygenase (hexanesulfonate) | Reduced FMN + hexanesulfonate + O2 → FMN + H2O + H+ + hexanal + Sulfite | cytosol | - | WP_000056006.1 or ECOLC_RS14300 | -
FMNH2-dependent monooxygenase (sulfoacetate) | Reduced FMN + O2 + sulfoacetate → FMN + glyoxylate + H2O + H+ + Sulfite | cytosol | - | WP_000056006.1 or ECOLC_RS14300 | -
Fe2 NAD oxidoreductase | 2 Fe2+ + H+ + NAD+ ⇌ 2 Fe3+ + NADH | cytosol | - | ECOLC_RS15190 | -
bio1 | 0.0030965 10-Formyltetrahydrofolate + 0.0030965 2-Demethylmenaquinone 8 + 0.0030965 5-Methyltetrahydrofolate + 0.0030965 acyl carrier protein + 0.025011 Peptidoglycan polymer (n subunits) + 0.0030965 Adenosylcobalamin + 0.42793 L-alanine + 0.0030965 S-Adenosyl-L-methionine + 0.2467 L-arginine + 0.20083 L-asparagine + 0.20083 L-aspartate + 40.1102 ATP + 0.0030965 calcium(2+) + 0.0030965 Chloride + 0.010648 cardiolipin (tetraoctadecanoyl, n-C18:0) + 0.010648 cardiolipin (14-methyl-hexadecanoyl, anteiso-C17) + 0.010648 cardiolipin (15-methyl-hexadecanoyl, iso-C17) + 0.0030965 CoA + 0.0030965 Co2+ + 0.025011 core oligosaccharide lipid A + 0.084104 CTP + 0.0030965 Cu2+ + 0.076147 L-cysteine + 0.015732 dATP + 0.016309 dCTP + 0.016309 dGTP + DNA replication + 0.02504 dTDP-L-rhamnose + 0.015732 dTTP + 0.0030965 FAD + 0.0030965 Fe2+ + 0.0030965 Fe3+ + 0.21909 L-glutamine + 0.21909 L-glutamate + 0.50987 Glycine + 0.0030965 Reduced glutathione + 0.13541 GTP + 35.5403 H2O + 0.079264 L-histidine + 0.2418 L-isoleucine + 0.0030965 potassium + 0.02504 KDO(2)-lipid IV(A) with laurate + 0.37539 L-leucine + 0.28544 L-lysine + 0.1278 L-methionine + 0.0030965 magnesium + 0.0030965 Mn2+ + 0.0030965 Menaquinone 8 + 0.0030965 NAD+ + 0.0030965 NADP+ + 0.010648 phosphatidylethanolamine (dioctadecanoyl, n-C18:0) + 0.010648 Phosphatidylethanolamine (14-methyl-hexadecanoyl, anteiso-C17) + 0.010648 Phosphatidylethanolamine (15-methyl-hexadecanoyl, iso-C17) + 0.010648 Phosphatidylglycerol (dioctadecanoyl, n-C18:0) + 0.010648 Phosphatidylglycerol (14-methyl-hexadecanoyl, anteiso-C17) + 0.010648 Phosphatidylglycerol (15-methyl-hexadecanoyl, iso-C17) + 0.15452 L-phenylalanine + 0.0030965 Protoheme + 0.18435 L-proline + Protein biosynthesis + 0.0030965 Putrescine + 0.0030965 Pyridoxal 5-phosphate + 0.0030965 Ubiquinone-8 + 0.0030965 Riboflavin + RNA transcription + 0.17946 L-serine + 0.0030965 Siroheme + 0.0030965 sulfate + 0.0030965 Spermidine + 0.0030965 5,6,7,8-Tetrahydrofolate + 0.0030965 Thiamine diphosphate + 0.21107 L-threonine + 0.047202 L-tryptophan + 0.12068 L-tyrosine + 0.025011 Undecaprenyl diphosphate + 0.090832 UTP + 0.35223 L-valine + 0.0030965 Zinc → 0.025011 Peptidoglycan polymer (n-1 subunits) + 40 ADP + 0.0030965 apoprotein + Produced biomass + 0.0030965 Cobinamide + 0.0030965 5,6-Dimethylbenzimidazole + 40 H+ + 39.9969 phosphate + 0.4846 Diphosphate | cytosol | - | - | -
flavin reductase (NAD) | H+ + NADH + Riboflavin → NAD+ + Reduced riboflavin | cytosol | 1.5.1.36, 1.5.1.41 | ECOLC_RS16645 | -
frdo | Reduced ferredoxin + NADP+ → Oxidized ferredoxin + H+ + NADPH | cytosol | 1.18.1.2 | WP_001287001.1 or WP_000796332.1 or ECOLC_RS22060 | -
hydrogen:ferredoxin oxidoreductase | Reduced ferredoxin → Oxidized ferredoxin + Hydrogen | cytosol | 1.12.7.2 | - | -
hydrogenase (ubiquinone-8: 2 protons), periplasmatic | Hydrogen [cytosol] + 2 H+ [cytosol] + Ubiquinone-8 [cytosol] → 2 H+ [periplasm] + Ubiquinol-8 [cytosol] | several | - | - | -
Hydrogenase (menaquinone8: 2 protons), periplasmatic | Hydrogen [cytosol] + 2 H+ [cytosol] + Menaquinone 8 [cytosol] → 2 H+ [periplasm] + Menaquinol 8 [cytosol] | several | - | - | -
Cytochrome oxidase, proton pump (Menaquinol), periplasmatic | 4 H+ [cytosol] + Menaquinol 8 [cytosol] + 0.5 O2 [cytosol] → H2O [cytosol] + 4 H+ [periplasm] + Menaquinone 8 [cytosol] | several | - | - | -
NADH dehydrogenase (menaquinone-8 & 0 protons) | H+ + Menaquinone 8 + NADH → Menaquinol 8 + NAD+ | cytosol | 1.6.5.3 | WP_000211045.1 or ECOLC_RS13375 | -
cytochrome oxidase bd (menaquinol-8: 2 protons), periplasmatic | 2 H+ [cytosol] + Menaquinol 8 [cytosol] + 0.5 O2 [cytosol] → H2O [cytosol] + 2 H+ [periplasm] + Menaquinone 8 [cytosol] | several | - | - | -
Dimethyl sulfoxide reductase (Menaquinol 8) | Dimethyl sulfoxide + Menaquinol 8 → Dimethyl sulfide + H2O + Menaquinone 8 | cytosol | 1.8.5.3 | ECOLC_RS14510 and ECOLC_RS14505 and ECOLC_RS14500 | -
Dimethyl sulfoxide reductase (Menaquinol), periplasmatic | Dimethyl sulfoxide [periplasm] + Menaquinol 8 [cytosol] → Dimethyl sulfide [periplasm] + H2O [periplasm] + Menaquinone 8 [cytosol] | several | - | - | -
Ammonia-forming cytochrome c nitrite reductase, periplasmic (Menaquinol), periplasmatic | 2 H+ [periplasm] + 3 Menaquinol 8 [cytosol] + Nitrite [periplasm] → 2 H2O [periplasm] + 3 Menaquinone 8 [cytosol] + Ammonium [periplasm] | several | - | - | -
Nitrate reductase (Menaquinol-8), periplasmatic | 2 H+ [cytosol] + Menaquinol 8 [cytosol] + Nitrate [cytosol] → H2O [cytosol] + 2 H+ [periplasm] + Menaquinone 8 [cytosol] + Nitrite [cytosol] | several | - | - | -
nitrite Reductase (NADH) | 5 H+ + 3 NADH + Nitrite → 2 H2O + 3 NAD+ + Ammonium | cytosol | 1.7.1.15 | 481805.6.375_51.peg | -
Nitrite reductase (NADP) | 5 H+ + 3 NADPH + Nitrite → 2 H2O + 3 NADP+ + Ammonium | cytosol | 1.7.1.4 | 481805.6.375_51.peg | -
Cytochrome c nitrite reductase | 6 Ferricytochrome c + 2 H2O + Ammonium ⇌ 6 Ferrocytochrome C + 8 H+ + Nitrite | cytosol | 1.7.2.2 | ECOLC_RS21280 | -
Respiratory nitrate reductase, periplasmic (Menaquinol), periplasmatic | Menaquinol 8 [cytosol] + Nitrate [periplasm] → H2O [periplasm] + Menaquinone 8 [cytosol] + Nitrite [periplasm] | several | - | - | -
Ammonia-forming cytochrome c nitrite reductase, periplasmic (Ubiquinol), periplasmatic | 2 H+ [periplasm] + Nitrite [periplasm] + 3 Ubiquinol-8 [cytosol] → 2 H2O [periplasm] + Ammonium [periplasm] + 3 Ubiquinone-8 [cytosol] | several | - | - | -
Trimethylamine N-oxide reductase (menaquinol 8) | H+ + Menaquinol 8 + Trimethylamine N-oxide → H2O + Menaquinone 8 + trimethylamine | cytosol | 1.6.6.9 | ECOLC_RS14510 and ECOLC_RS14505 and ECOLC_RS14500 | -
Trimethylamine N-oxide reductase menaquinol 8 (extracellular) irreversible, periplasmatic | H+ [periplasm] + Menaquinol 8 [cytosol] + Trimethylamine N-oxide [periplasm] → H2O [periplasm] + Menaquinone 8 [cytosol] + trimethylamine [periplasm] | several | - | - | -
Trimethylamine N-oxide reductase demethylmenaquinol 8 (extracellular), periplasmatic | 2-Demethylmenaquinol 8 [cytosol] + H+ [periplasm] + Trimethylamine N-oxide [periplasm] ⇌ 2-Demethylmenaquinone 8 [cytosol] + H2O [periplasm] + trimethylamine [periplasm] | several | - | - | -
Hydrogenase (Demethylmenaquinone-8: 2 protons) | 2-Demethylmenaquinone 8 + Hydrogen → 2-Demethylmenaquinol 8 | cytosol | 1.12.99.6 | ECOLC_RS03720 and (ECOLC_RS03705 or ECOLC_RS14105) | -
Dimethyl sulfoxide reductase (Demethylmenaquinol 8) | 2-Demethylmenaquinol 8 + Dimethyl sulfoxide → 2-Demethylmenaquinone 8 + Dimethyl sulfide + H2O | cytosol | 1.8.5.3 | ECOLC_RS14510 and ECOLC_RS14505 and ECOLC_RS14500 | -
NADH dehydrogenase (demethylmenaquinone-8 & 0 protons) | 2-Demethylmenaquinone 8 + H+ + NADH → 2-Demethylmenaquinol 8 + NAD+ | cytosol | 1.6.5.3 | ECOLC_RS13375 or WP_000211045.1 | -
Dimethyl sulfoxide reductase (2-demethylmenaquinone), periplasmatic | 2-Demethylmenaquinol 8 [cytosol] + Dimethyl sulfoxide [periplasm] → 2-Demethylmenaquinone 8 [cytosol] + Dimethyl sulfide [periplasm] + H2O [periplasm] | several | - | - | -
Trimethylamine N-oxide reductase (demethylmenaquinol 8) | 2-Demethylmenaquinol 8 + H+ + Trimethylamine N-oxide → 2-Demethylmenaquinone 8 + H2O + trimethylamine | cytosol | 1.6.6.9 | ECOLC_RS14505 and ECOLC_RS14510 and ECOLC_RS14500 | -
NADH dehydrogenase (ubiquinone-8 ) | H+ + NADH + Ubiquinone-8 → NAD+ + Ubiquinol-8 | cytosol | 1.6.5.3 | WP_000211045.1 or ECOLC_RS13375 | -
NADH dehydrogenase (ubiquinone-8 & 3.5 protons), periplasmatic | 4.5 H+ [cytosol] + NADH [cytosol] + Ubiquinone-8 [cytosol] → 3.5 H+ [periplasm] + NAD+ [cytosol] + Ubiquinol-8 [cytosol] | several | - | - | -
Nitrate reductase (Ubiquinol-8), periplasmatic | 2 H+ [cytosol] + Nitrate [cytosol] + Ubiquinol-8 [cytosol] → H2O [cytosol] + 2 H+ [periplasm] + Nitrite [cytosol] + Ubiquinone-8 [cytosol] | several | - | - | -
Respiratory nitrate reductase, periplasmic (Ubiquinol), periplasmatic | Nitrate [periplasm] + Ubiquinol-8 [cytosol] → H2O [periplasm] + Nitrite [periplasm] + Ubiquinone-8 [cytosol] | several | - | - | -